# Cardiolipin Biosynthesis CL(i-12:0/i-17:0/i-19:0/a-13:0) (SMP0052912, PW053820)

Organism: Homo sapiens
Category: Disease

## Summary
Cardiolipin (CL) is an important component of the inner mitochondrial membrane where it constitutes about 20% of the total lipid composition. It is essential for the optimal function of numerous enzymes that are involved in mitochondrial energy metabolism. (Wikipedia) Cardiolipin biosynthesis occurs mainly in the mitochondria, but there also exists an alternative synthesis route for CDP-diacylglycerol that takes place in the endoplasmic reticulum. This second route may supplement this pathway. All membrane-localized enzymes are coloured dark green in the image. First, dihydroxyacetone phosphate (or glycerone phosphate) from glycolysis is used by the cytosolic enzyme glycerol-3-phosphate dehydrogenase [NAD(+)] to synthesize sn-glycerol 3-phosphate. Second, the mitochondrial outer membrane enzyme glycerol-3-phosphate acyltransferase esterifies an acyl-group to the sn-1 position of sn-glycerol 3-phosphate to form 1-acyl-sn-glycerol 3-phosphate (lysophosphatidic acid or LPA). Third, the enzyme 1-acyl-sn-glycerol-3-phosphate acyltransferase converts LPA into phosphatidic acid (PA or 1,2-diacyl-sn-glycerol 3-phosphate) by esterifying an acyl-group to the sn-2 position of the glycerol backbone. PA is then transferred to the inner mitochondrial membrane to continue cardiolipin synthesis. Fourth, magnesium-dependent phosphatidate cytidylyltransferase catalyzes the conversion of PA into CDP-diacylglycerol. Fifth, CDP-diacylglycerol--glycerol-3-phosphate 3-phosphatidyltransferase synthesizes phosphatidylglycerophosphate (PGP). Sixth, phosphatidylglycerophosphatase and protein-tyrosine phosphatase dephosphorylates PGP to form phosphatidylglycerol (PG). Last, cardiolipin synthase catalyzes the synthesis of cardiolipin by transferring a phosphatidyl group from a second CDP-diacylglycerol to PG. It requires a divalent metal cation cofactor. Newly synthesized cardiolipins undergo remodeling, a process carried out by the enzyme tafazzin. A mutated tafazzin gene disrupts this post-synthetic remodeling and causes Barth syndrome (BTHS), an X-linked human disease (PMID: 16973164). BTHS patients seem to lack acyl specificity and consequently, many potential cardiolipin species can exist (PMID: 16226238).

## Proteins
Phosphatidate cytidylyltransferase 2 (CDS2, O95674); Cardiolipin synthase (CRLS1, Q9UJA2); CDP-diacylglycerol--glycerol-3-phosphate 3-phosphatidyltransferase, mitochondrial (PGS1, Q32NB8); Glycerol-3-phosphate acyltransferase 1, mitochondrial (GPAM, Q9HCL2); Glycerol-3-phosphate dehydrogenase [NAD(+)], cytoplasmic (GPD1, P21695); Phosphatidylglycerophosphatase and protein-tyrosine phosphatase 1 (PTPMT1, Q8WUK0); 1-acyl-sn-glycerol-3-phosphate acyltransferase epsilon (AGPAT5, Q9NUQ2)

## Metabolites
CDP-DG(i-12:0/i-17:0); CDP-DG(i-19:0/a-13:0); CL(i-12:0/i-17:0/i-19:0/a-13:0); Coenzyme A; Cytidine monophosphate; Cytidine triphosphate; Dihydroxyacetone phosphate; Glycerol 3-phosphate; Hydrogen Ion; Isododecanoyl-CoA; Isoheptadecanoyl-CoA; LPA(i-12:0/0:0); NAD; NADH; PA(i-12:0/i-17:0); PG(i-12:0/i-17:0); PGP(i-12:0/i-17:0); Phosphate; Pyrophosphate; Water

## Steps
1. NADH + Dihydroxyacetone phosphate + Hydrogen Ion => NAD + Glycerol 3-phosphate; enzyme: Glycerol-3-phosphate dehydrogenase [NAD(+)], cytoplasmic (GPD1)
2. Isododecanoyl-CoA + Glycerol 3-phosphate => Coenzyme A + LPA(i-12:0/0:0); enzyme: Glycerol-3-phosphate acyltransferase 1, mitochondrial (GPAM)
3. LPA(i-12:0/0:0) + Isoheptadecanoyl-CoA => Coenzyme A + PA(i-12:0/i-17:0); enzyme: 1-acyl-sn-glycerol-3-phosphate acyltransferase epsilon (AGPAT5)
4. Cytidine triphosphate + PA(i-12:0/i-17:0) => CDP-DG(i-12:0/i-17:0) + Pyrophosphate; enzyme: Phosphatidate cytidylyltransferase 2 (CDS2); EC 2.7.7.41
5. CDP-DG(i-12:0/i-17:0) + Glycerol 3-phosphate => Cytidine monophosphate + PGP(i-12:0/i-17:0); enzyme: CDP-diacylglycerol--glycerol-3-phosphate 3-phosphatidyltransferase, mitochondrial (PGS1); EC 2.7.8.5
6. PGP(i-12:0/i-17:0) + Water => PG(i-12:0/i-17:0) + Phosphate; enzyme: Phosphatidylglycerophosphatase and protein-tyrosine phosphatase 1 (PTPMT1)
7. CDP-DG(i-19:0/a-13:0) + PG(i-12:0/i-17:0) => Cytidine monophosphate + CL(i-12:0/i-17:0/i-19:0/a-13:0); enzyme: Cardiolipin synthase (CRLS1)

## Linked pathways
Glycolysis via Dihydroxyacetone phosphate

## References
PMID 16678169, PMID 21173190, PMID 22409430, PMID 18238778, PMID 16460752, PMID 24549054, PMID 7772607, PMID 14702039, PMID 17974005